Thermotoga_maritima_MSB8_SEED_model (Waschina/gapseqEval): Glycerolipid metabolism
Organism: Thermotoga maritima MSB8
4 reactions and 5 genes.
The model file names no subsystems; reactions are grouped by the subsystem or pathway that their identifiers have in BiGG, VMH, KEGG or MetaCyc, so a group may be only a fragment of its pathway.

- NAD + Glycerol <=> NADH + H+ + Glycerone in the cytosol_0. glycerol NAD plus 2 oxidoreductase (EC 1.1.1.6), encoded by fig|243274.17.peg.421 or fig|243274.17.peg.421.
- ATP + Glycerol <=> ADP + H+ + Glycerol-3-phosphate in the cytosol_0. ATP:glycerol 3-phosphotransferase (EC 2.7.1.30), encoded by fig|243274.17.peg.953 or fig|243274.17.peg.1436.
- UDP-galactose + MGDG <=> UDP + DGDG in the cytosol_0. rxn06700 (EC 2.4.1.241), encoded by fig|243274.17.peg.390.
- H2O + DGDG <=> Galactose + MGDG in the cytosol_0. Digalactosyl-diacylglycerol galactohydrolase (EC 3.2.1.22), encoded by fig|243274.17.peg.1420.

Genes: fig|243274.17.peg.421, fig|243274.17.peg.390, fig|243274.17.peg.953, fig|243274.17.peg.1436, fig|243274.17.peg.1420